Drug metabolism - other enzymes in Gardnerella vaginalis
Subsystem of 2702.516 (emmamglass/bacterialvaginosis_interactions), a genome-scale metabolic model of Gardnerella vaginalis. It holds 6 reactions and 5 genes.
The model file names no subsystems; reactions are grouped by the subsystem or pathway that their identifiers have in BiGG, VMH, KEGG or MetaCyc, so a group may be only a fragment of its pathway.
Identifiers like atm:ANT_25940 are KEGG genes, often of other species, which seem to stand in for this genome's matching genes.

1. 5-fluorouridine:phosphate alpha-D-ribosyltransferase (rxn11757_c), EC 2.4.2.3
   Ribose 1-phosphate + 5-FU => 5-Fluorouridine + Phosphate  (cytosol)
   Genes: atm:ANT_25940

2. 6-Methylthiopurine 5'-Monophosphate Ribonucleotide:Diphosphate Phospho-D-Ribosyltransferase (rxn11766_c), EC 2.4.2.8
   6-Methylmercaptopurine + PRPP <=> 6-Methylthioinosine-5'-monophosphate + PPi + H+  (cytosol)
   Genes: gva:HMPREF0424_1133

3. 6-Thioinosine 5'-Monophosphate:Diphosphate Phospho-D-Ribosyltransferase (rxn11765_c), EC 2.4.2.8
   Mercaptopurine + PRPP <=> 6-Thioinosine 5'-monophosphate + PPi + H+  (cytosol)
   Genes: gva:HMPREF0424_1133

4. 6-thioinosine 5'-monophosphate:NAD+ oxidoreductase (rxn11768_c), EC 1.1.1.205
   H2O + NAD + 6-Thioinosine 5'-monophosphate <=> 6-Thioxanthine 5'-monophosphate + NADH + H+  (cytosol)
   Genes: gva:HMPREF0424_0814 or gva:HMPREF0424_1082

5. 6-Thioxanthine 5'-Monophosphate:L-Glutamine Amido-Ligase (Amp-Forming) (rxn11772_c), EC 6.3.5.2
   6-Thioxanthine 5'-monophosphate + H2O + ATP + L-Glutamine <=> 6-Thioguanosine monophosphate + PPi + AMP + L-Glutamate + 3 H+  (cytosol)
   Genes: gva:HMPREF0424_0626

6. 6-Thioguanosine Monophosphate:Diphosphate Phospho-D-Ribosyltransferase (rxn11773_c), EC 2.4.2.8
   Thioguanine + PRPP <=> 6-Thioguanosine monophosphate + PPi + H+  (cytosol)
   Genes: gva:HMPREF0424_1133